Pathway: Amino sugar and nucleotide sugar metabolism - Mycobacterium tuberculosis EAI5/NITR206
KEGG pathway mtue00520
Organism: Mycobacterium tuberculosis EAI5/NITR206 (Prokaryotes > Bacteria > Actinomycetota > Mycobacterium)
The steps and any description are KEGG's general ones. This genome's genes are matched to them by orthology.
Class: Metabolism > Carbohydrate metabolism

UDP-MurNAc biosynthesis, Fru-6P => UDP-MurNAc (module M00995, complete in this genome):
1) D-Fructose 6-phosphate => D-Glucosamine 6-phosphate. L-Glutamine + D-Fructose 6-phosphate <=> L-Glutamate + D-Glucosamine 6-phosphate (R00768, EC 2.6.1.16). Catalysed by glutamine---fructose-6-phosphate transaminase (isomerizing): J114_18415.
2) D-Glucosamine 6-phosphate <=> alpha-D-Glucosamine 1-phosphate. alpha-D-Glucosamine 1-phosphate <=> D-Glucosamine 6-phosphate (R02060, EC 5.4.2.10). Catalysed by phosphoglucosamine mutase: glmM (J114_18440).
3) alpha-D-Glucosamine 1-phosphate => N-Acetyl-alpha-D-glucosamine 1-phosphate. Acetyl-CoA + alpha-D-Glucosamine 1-phosphate <=> CoA + N-Acetyl-alpha-D-glucosamine 1-phosphate (R05332, EC 2.3.1.157). Catalysed by bifunctional UDP-N-acetylglucosamine pyrophosphorylase / glucosamine-1-phosphate N-acetyltransferase: glmU (J114_05475).
4) N-Acetyl-alpha-D-glucosamine 1-phosphate => UDP-N-acetyl-alpha-D-glucosamine. UTP + N-Acetyl-alpha-D-glucosamine 1-phosphate <=> Diphosphate + UDP-N-acetyl-alpha-D-glucosamine (R00416, EC 2.7.7.23). Catalysed by bifunctional UDP-N-acetylglucosamine pyrophosphorylase / glucosamine-1-phosphate N-acetyltransferase: glmU.
5) UDP-N-acetyl-alpha-D-glucosamine => UDP-N-acetyl-3-(1-carboxyvinyl)-D-glucosamine. Phosphoenolpyruvate + UDP-N-acetyl-alpha-D-glucosamine <=> UDP-N-acetyl-3-(1-carboxyvinyl)-D-glucosamine + Orthophosphate (R00660, EC 2.5.1.7). Catalysed by UDP-N-acetylglucosamine 1-carboxyvinyltransferase: J114_07080.
6) UDP-N-acetyl-3-(1-carboxyvinyl)-D-glucosamine => UDP-N-acetylmuramate. UDP-N-acetylmuramate + NAD+ <=> UDP-N-acetyl-3-(1-carboxyvinyl)-D-glucosamine + NADH + H+ (R03191, EC 1.3.1.98). Catalysed by UDP-N-acetylmuramate dehydrogenase: murB (J114_02565). Alternatively: UDP-N-acetylmuramate + NADP+ <=> UDP-N-acetyl-3-(1-carboxyvinyl)-D-glucosamine + NADPH + H+ (R03192, EC 1.3.1.98). Catalysed by UDP-N-acetylmuramate dehydrogenase: murB.

UDP-Glc biosynthesis, Glc => UDP-Glc (module M00549, complete in this genome):
1) alpha-D-Glucose => alpha-D-Glucose 6-phosphate. ATP + alpha-D-Glucose <=> ADP + alpha-D-Glucose 6-phosphate (R01786, EC 2.7.1.2). Catalysed by glucokinase: J114_03475. Alternatively: Polyphosphate + alpha-D-Glucose <=> Polyphosphate + alpha-D-Glucose 6-phosphate (R02189, EC 2.7.1.63). Catalysed by polyphosphate glucokinase: J114_14420.
2) alpha-D-Glucose 6-phosphate <=> D-Glucose 1-phosphate. D-Glucose 1-phosphate <=> alpha-D-Glucose 6-phosphate (R00959, EC 5.4.2.2). Catalysed by phosphoglucomutase: J114_16410.
3) D-Glucose 1-phosphate <=> UDP-glucose. UTP + D-Glucose 1-phosphate <=> Diphosphate + UDP-glucose (R00289, EC 2.7.7.9). Catalysed by UTP--glucose-1-phosphate uridylyltransferase: J114_05345.

GDP-Man biosynthesis, Fru-6P => GDP-Man (module M01000, complete in this genome):
1) D-Fructose 6-phosphate <=> D-Mannose 6-phosphate. D-Mannose 6-phosphate <=> D-Fructose 6-phosphate (R00772, EC 5.3.1.8). Catalysed by mannose-6-phosphate isomerase: J114_17450.
2) D-Mannose 6-phosphate <=> D-Mannose 1-phosphate (R01818, EC 5.4.2.8). Catalysed by phosphomannomutase: manB (J114_17460), J114_17735.
3) D-Mannose 1-phosphate <=> GDP-mannose. GTP + D-Mannose 1-phosphate <=> Diphosphate + GDP-mannose (R00885, EC 2.7.7.13). Catalysed by mannose-1-phosphate guanylyltransferase: J114_17505.

UDP-Gal biosynthesis, Gal => UDP-Gal (module M00554, complete in this genome):
1) alpha-D-Galactose => alpha-D-Galactose 1-phosphate. ATP + alpha-D-Galactose <=> ADP + alpha-D-Galactose 1-phosphate (R01092, EC 2.7.1.6). Catalysed by galactokinase: J114_03305.
2) alpha-D-Galactose 1-phosphate <=> UDP-alpha-D-galactose. UDP-glucose + alpha-D-Galactose 1-phosphate <=> D-Glucose 1-phosphate + UDP-alpha-D-galactose (R00955, EC 2.7.7.12). Catalysed by UDPglucose--hexose-1-phosphate uridylyltransferase: J114_03295.

UDP-Galf biosynthesis, UDP-Glc => UDP-Galf (module M01004, complete in this genome):
1) UDP-glucose <=> UDP-alpha-D-galactose (R00291, EC 5.1.3.2). Catalysed by UDP-glucose 4-epimerase: J114_02680, J114_19410, J114_18565.
2) UDP-alpha-D-galactose <=> UDP-alpha-D-galactofuranose (R00505, EC 5.4.99.9). Catalysed by UDP-galactopyranose mutase: J114_20345.

Further reactions:
  UDP-glucose => UDP-glucuronate. UDP-glucose + H2O + 2 NAD+ <=> UDP-glucuronate + 2 NADH + 2 H+ (R00286, EC 1.1.1.22). Catalysed by UDPglucose 6-dehydrogenase: J114_01745.
  N-Acetyl-D-glucosamine 6-phosphate => D-Glucosamine 6-phosphate. N-Acetyl-D-glucosamine 6-phosphate + H2O <=> D-Glucosamine 6-phosphate + Acetate (R02059, EC 3.5.1.25). Catalysed by N-acetylglucosamine-6-phosphate deacetylase: J114_17860.
  Chitobiose => N-Acetyl-D-glucosamine. Chitobiose + H2O <=> 2 N-Acetyl-D-glucosamine (R00022, EC 3.2.1.52). Catalysed by beta-N-acetylhexosaminidase: J114_01300.
  alpha-D-Glucose 6-phosphate <=> beta-D-Fructose 6-phosphate (R02740, EC 5.3.1.9). Catalysed by glucose-6-phosphate isomerase: pgi (J114_05065).
  alpha-D-Glucose 6-phosphate <=> D-Fructose 6-phosphate (R13199, EC 5.3.1.9). Catalysed by glucose-6-phosphate isomerase: pgi.
  D-Glucose 1-phosphate <=> ADP-glucose. ATP + D-Glucose 1-phosphate <=> Diphosphate + ADP-glucose (R00948, EC 2.7.7.27). Catalysed by glucose-1-phosphate adenylyltransferase: glgC (J114_06540).
  UDP-L-arabinose <=> UDP-L-arabinofuranose (R09009, EC 5.4.99.9). Catalysed by UDP-galactopyranose mutase: J114_20345.
  GDP-L-fucose <=> GDP-4-dehydro-6-deoxy-D-mannose. GDP-L-fucose + NADP+ <=> GDP-4-dehydro-6-deoxy-D-mannose + NADPH + H+ (R05692, EC 1.1.1.271). Catalysed by GDP-L-fucose synthase: J114_08130.

Other genes on the map:
  J114_08125: GDP-D-mannose dehydratase [K01711; EC 4.2.1.47]
  J114_00620: GDP-mannose 4,6-dehydratase [K15856; EC 1.1.1.281]

Compounds on the reference map, across all species:
UDP-glucose; D-Glucose; UDP-N-acetyl-alpha-D-glucosamine; UDP-alpha-D-galactose; D-Fructose 6-phosphate; D-Fructose; GDP-mannose; D-Glucose 1-phosphate; CMP-N-acetylneuraminate; N-Acetyl-D-glucosamine; D-Mannose; UDP-glucuronate; D-Xylose; UDP-D-xylose; D-Glucuronate; UDP-N-acetyl-D-galactosamine; D-Arabinose; L-Arabinose; alpha-D-Glucose; N-Acetylneuraminate; D-Mannose 6-phosphate; GDP-L-fucose; D-Glucosamine; D-Galacturonate; D-Glucosamine 6-phosphate; N-Acetyl-D-glucosamine 6-phosphate; GDP-glucose; alpha-D-Galactose 1-phosphate; Chitin; ADP-glucose; CDP-glucose; UDP-D-galacturonate; D-Mannose 1-phosphate; N-Acetyl-D-mannosamine; alpha-D-Glucose 6-phosphate; Pectin; Chitosan; UDP-L-arabinose; GDP-D-mannuronate; alpha-D-Galactose; Ferricytochrome b5; Ferrocytochrome b5; L-Fucose; UDP-N-acetylmuramate; N-Acetyl-D-galactosamine; UDP-N-acetyl-D-mannosamine; CDP-4-dehydro-6-deoxy-D-glucose; GDP-4-dehydro-6-deoxy-D-mannose; UDP-apiose; Chitobiose; CDP-abequose; UDP-L-rhamnose; GDP-L-galactose; 1,4-beta-D-Xylan; Arabinan; N-Acetylmuramate; GDP-6-deoxy-D-talose; L-Fucose 1-phosphate; GDP-6-deoxy-D-mannose; N-Glycoloyl-neuraminate; CDP-3,6-dideoxy-D-glucose; CDP-3,6-dideoxy-D-mannose; CMP-N-glycoloylneuraminate; UDP-alpha-D-galactofuranose; beta-L-Arabinose 1-phosphate; 1-Phospho-alpha-D-galacturonate; UDP-4-dehydro-6-deoxy-D-glucose; N-Acetyl-D-mannosamine 6-phosphate; CDP-4-dehydro-3,6-dideoxy-D-glucose; N-Acetyl-alpha-D-glucosamine 1-phosphate; UDP-N-acetyl-2-amino-2-deoxy-D-glucuronate; UDP-2-acetamido-4-dehydro-2,6-dideoxyglucose; UDP-2-acetamido-4-amino-2,4,6-trideoxy-alpha-D-glucose; UDP-N-acetyl-3-(1-carboxyvinyl)-D-glucosamine; D-Glucuronate 1-phosphate; D-Glucosaminide; alpha-D-Glucosamine 1-phosphate; UDP-N-acetyl-D-mannosaminouronate; N-Acetylneuraminate 9-phosphate; D-Galactosamine 6-phosphate; UDP-6-sulfoquinovose; UDP-N-acetyl-D-galactosaminuronic acid; GDP-L-gulose; UDP-L-Ara4N; UDP-L-Ara4FN; UDP-L-Ara4O; Undecaprenyl phosphate alpha-L-Ara4FN; Undecaprenyl phosphate alpha-L-Ara4N; alpha-D-Arabinopyranose 1-phosphate; N-Acetylmuramic acid 6-phosphate; GDP-D-arabinopyranose; CDP-4-dehydro-3,6-dideoxy-D-glucose epimer; CDP-ascarylose; UDP-4-keto-rhamnose; N-Acetyl-alpha-D-galactosamine 1-phosphate; UDP-L-arabinofuranose; UDP-2,3-diacetamido-2,3-dideoxy-alpha-D-glucuronate; UDP-2,3-diacetamido-2,3-dideoxy-alpha-D-mannuronate; 1,6-Anhydro-N-acetyl-beta-muramate; UDP-2-acetamido-2,6-dideoxy-beta-L-arabino-hexos-4-ulose; UDP-4-amino-4,6-dideoxy-N-acetyl-beta-L-altrosamine; UDP-2,4-bis(acetamido)-2,4,6-trideoxy-beta-L-altropyranose; 2,4-Bis(acetamido)-2,4,6-trideoxy-beta-L-altropyranose; Pseudaminic acid; CMP-pseudaminic acid; UDP-N,N'-diacetylbacillosamine; UDP-2-acetamido-3-amino-2,3-dideoxy-alpha-D-glucuronate; UDP-2-acetamido-2-deoxy-alpha-D-ribo-hex-3-uluronate; N,N'-Diacetyllegionaminate; CMP-N,N'-diacetyllegionaminate; 2,4-Diacetamido-2,4,6-trideoxy-D-mannopyranose; GDP-4-amino-4,6-dideoxy-alpha-D-mannose; GDP-4-acetamido-4,6-dideoxy-alpha-D-mannose; 3-Deoxy-D-glycero-D-galacto-non-2-ulopyranosonate; N-Acetylmuramic acid alpha-1-phosphate; 3-Deoxy-D-glycero-D-galacto-non-2-ulopyranosonate 9-phosphate; CMP-3-deoxy-D-glycero-D-galacto-non-2-ulopyranosonate; alpha-D-Galactosamine 1-phosphate

Modules complete in this genome:
  UDP-Glc biosynthesis, Glc => UDP-Glc (M00549)
  UDP-Gal biosynthesis, Gal => UDP-Gal (M00554)
  UDP-GlcNAc biosynthesis, prokaryotes, Fru-6P => UDP-GlcNAc (M00909)
  UDP-MurNAc biosynthesis, Fru-6P => UDP-MurNAc (M00995)
  UDP-Galf biosynthesis, UDP-Glc => UDP-Galf (M01004)
  GDP-Man biosynthesis, Fru-6P => GDP-Man (M01000)

Related pathways:
  Glycolysis / Gluconeogenesis; Pentose and glucuronate interconversions; Fructose and mannose metabolism; Galactose metabolism; Ascorbate and aldarate metabolism; Starch and sucrose metabolism; Polyketide sugar unit biosynthesis; Acarbose and validamycin biosynthesis; Lipopolysaccharide biosynthesis; Peptidoglycan biosynthesis
